Atrazine degradation - Mycobacterium sp. EPa45
KEGG pathway mye00791
Organism: Mycobacterium sp. EPa45 (Prokaryotes > Bacteria > Actinomycetota > Mycobacterium)
The steps and any description are KEGG's general ones. This genome's genes are matched to them by orthology.
Class: Metabolism > Xenobiotics biodegradation and metabolism

Reactions
* Urea => CO2. Urea + H2O <=> CO2 + 2 Ammonia (R00131, EC 3.5.1.5). Catalysed by urease subunit alpha: ureC (AB431_16935); urease subunit beta: ureB (AB431_16940); urease subunit gamma: AB431_16945.
* Urea => Urea-1-carboxylate. ATP + Urea + HCO3- <=> ADP + Orthophosphate + Urea-1-carboxylate (R00774, EC 6.3.4.6). Catalysed by urea/guanidine carboxylase: AB431_19020.
* Urea => HCO3-. Urea + 2 H2O <=> HCO3- + 2 Ammonia (R13420, EC 3.5.1.5). Catalysed by urease subunit alpha: ureC; urease subunit beta: ureB; urease subunit gamma: AB431_16945.
* Biuret => Urea-1-carboxylate. Biuret + H2O <=> Urea-1-carboxylate + Ammonia (R05563, EC 3.5.1.84). Catalysed by biuret amidohydrolase: AB431_17200, AB431_24930, AB431_21020.
* ATP + Guanidine + HCO3- <=> ADP + Orthophosphate + Carboxyguanidine (R13626, EC 6.3.4.26). Catalysed by urea/guanidine carboxylase: AB431_19020.
